AOryzifermentans (Anna-cell/mimeco): sulfolactate degradation III
Organism: an organism or community that the file does not name
7 reactions and 3 genes.

reaction | equation | compartment | EC | gene rule | PMID
L-Aspartate:2-oxoglutarate aminotransferase | 2-Oxoglutarate + L-Aspartate <-> L-Glutamate + Oxaloacetate | cytosol | 2.6.1.1 | WP_089179365.1 or WP_089179366.1 | -
L-Phenylalanine:2-oxoglutarate aminotransferase | 2-Oxoglutarate + L-Phenylalanine <-> L-Glutamate + Phenylpyruvate | cytosol | 2.6.1.1, 2.6.1.57, 2.6.1.27 | WP_035353357.1 or WP_089179365.1 or WP_089179366.1 | -
L-Tyrosine:2-oxoglutarate aminotransferase | 2-Oxoglutarate + L-Tyrosine <-> L-Glutamate + p-hydroxyphenylpyruvate | cytosol | 2.6.1.1 | WP_035353357.1 or WP_089179365.1 or WP_089179366.1 | -
L-Cysteine:2-oxoglutarate aminotransferase | 2-Oxoglutarate + L-Cysteine <-> L-Glutamate + Mercaptopyruvate | cytosol | 2.6.1.1 | WP_089179365.1 or WP_089179366.1 | -
L-Cysteate:2-oxoglutarate aminotransferase | 2-Oxoglutarate + L-Cysteate <-> L-Glutamate + 3-Sulfopyruvate | cytosol | 2.6.1.1 | WP_089179365.1 or WP_089179366.1 | -
3-Sulfino-L-alanine:2-oxoglutarate aminotransferase | 2-Oxoglutarate + 3-Sulfinoalanine <-> L-Glutamate + 3-Sulfinopyruvate | cytosol | 2.6.1.1 | WP_089179365.1 or WP_089179366.1 | -
L-erythro-4-Hydroxyglutamate:2-oxoglutarate aminotransferase | 2-Oxoglutarate + (2S,4R)-2-amino-4-hydroxypentanedioate <-> L-Glutamate + (2R)-2-hydroxy-4-oxopentanedioate | cytosol | 2.6.1.1 | WP_089179365.1 or WP_089179366.1 | -

Genes: WP_089179365.1, WP_089179366.1, WP_035353357.1